filtered-Reactions.tbl (DriesClose/Validation-PaRMMoSaHN): starch degradation II
Organism: an organism or community that the file does not name
5 reactions and 4 genes.

reaction | equation | compartment | EC | gene rule | PMID
Amylomaltase (maltotriose) | Maltose + Amylotriose ⇌ D-Glucose + Maltotetraose | cytosol | 2.4.1.25, 2.4.1.3 | OCPOBL_01480 or OCPOBL_12160 | -
Amylomaltase (maltotetraose) | Maltose + Maltotetraose ⇌ D-Glucose + Maltopentaose | cytosol | 2.4.1.25, 2.4.1.3 | OCPOBL_01480 or OCPOBL_12160 | -
Amylomaltase (maltopentaose) | Maltose + Maltopentaose ⇌ D-Glucose + Maltohexaose | cytosol | 2.4.1.25, 2.4.1.3 | OCPOBL_01480 or OCPOBL_12160 | -
Amylomaltase (maltohexaose) | Maltose + Maltohexaose ⇌ D-Glucose + Maltoheptaose | cytosol | 2.4.1.25, 2.4.1.3 | OCPOBL_01480 or OCPOBL_12160 | -
debranching enzyme, glycogen α-1,6-glucanohydrolase | H2O + Glycogen → Maltose + Amylotriose | extracellular space | 3.2.1.68 | OCPOBL_10205 or OCPOBL_12800 | -